2702.179 (emmamglass/bacterialvaginosis_interactions): Fatty acid biosynthesis
Organism: Gardnerella vaginalis
34 reactions and 6 genes.
The model file names no subsystems; reactions are grouped by the subsystem or pathway that their identifiers have in BiGG, VMH, KEGG or MetaCyc, so a group may be only a fragment of its pathway.
The model names genes by KEGG entries, such as sgy:Sgly_3035. These are probably homologs, not this organism's own genes.

1. 2enoyl-acp reductase (c4:0) (rxn31253_c), EC 1.3.1.9, 2.3.1.86
   NAD + Butyryl-ACP <-> NADH + But-2-enoyl-[acyl-carrier protein] + 2 H+  (cytosol)
   Genes: sgy:Sgly_3035 or gva:HMPREF0424_1197

2. Crotonoyl-[Acyl-Carrier-Protein] Hydratase (rxn31321_c), EC 4.2.1.58
   (R)-3-Hydroxybutanoyl-[acyl-carrier protein] <-> H2O + But-2-enoyl-[acyl-carrier protein]  (cytosol)
   Genes: gva:HMPREF0424_1197

3. C-acyltransferase(decarboxylating, oxoacyl- and enoyl-reducing) (rxn31275_c), EC 1.3.1.9, 2.3.1.86
   Myristoyl-ACP + NAD <-> (2E)-Tetradecenoyl-[acp] + NADH + 2 H+  (cytosol)
   Genes: sgy:Sgly_3035 or gva:HMPREF0424_1197

4. Fatty-Acid Synthase (rxn31326_c), EC 2.3.1.85, 2.3.1.86, 4.2.1.59
   HMA <-> H2O + (2E)-Tetradecenoyl-[acp]  (cytosol)
   Genes: gva:HMPREF0424_1197

5. Trans Dodec-2-Enoyl-[Acp] Reductase (rxn25749_c), EC 1.3.1.9, 2.3.1.86
   Dodecanoyl-ACP + NAD <-> (2E)-Dodecenoyl-[acp] + NADH + 2 H+  (cytosol)
   Genes: sgy:Sgly_3035 or gva:HMPREF0424_1197

6. Fatty-Acid Synthase (rxn31325_c), EC 2.3.1.85, 2.3.1.86, 4.2.1.58
   D-3-Hydroxydodecanoyl-[acp] <-> H2O + (2E)-Dodecenoyl-[acp]  (cytosol)
   Genes: gva:HMPREF0424_1197

7. 2enoyl-acp reductase (c16:0) (rxn31277_c), EC 1.3.1.9, 2.3.1.86
   hexadecanoyl-acp + NAD <-> (2E)-Hexadecenoyl-[acp] + NADH + H+  (cytosol)
   Genes: sgy:Sgly_3035 or gva:HMPREF0424_1197

8. Fatty-Acid Synthase (rxn31327_c), EC 2.3.1.85, 2.3.1.86, 4.2.1.61
   2 H+ + R-3-hydroxypalmitoyl-acyl-carrierprotein- <-> H2O + (2E)-Hexadecenoyl-[acp]  (cytosol)
   Genes: gva:HMPREF0424_1197

9. Trans Oct-2-Enoyl-[Acp] Reductase (rxn25746_c), EC 1.3.1.9, 2.3.1.86
   Octanoyl-ACP + NAD <-> (2E)-Octenoyl-[acp] + NADH + H+  (cytosol)
   Genes: sgy:Sgly_3035 or gva:HMPREF0424_1197

10. Fatty-Acid Synthase (rxn31323_c), EC 2.3.1.85, 2.3.1.86, 4.2.1.58
   (R)-3-Hydroxyoctanoyl-[acyl-carrier protein] <-> H2O + (2E)-Octenoyl-[acp]  (cytosol)
   Genes: gva:HMPREF0424_1197

11. 2enoyl-acp reductase (c10:0) (rxn31272_c), EC 1.3.1.9, 2.3.1.86
   Decanoyl-ACP + NAD <-> (2E)-Decenoyl-[acp] + NADH + 2 H+  (cytosol)
   Genes: sgy:Sgly_3035 or gva:HMPREF0424_1197

12. Fatty-Acid Synthase (rxn31324_c), EC 2.3.1.85, 2.3.1.86, 4.2.1.58
   (R)-3-Hydroxydecanoyl-[acyl-carrier protein] <-> H2O + H+ + (2E)-Decenoyl-[acp]  (cytosol)
   Genes: gva:HMPREF0424_1197

13. Trans Hex-2-Enoyl-[Acp]-Reductase (rxn25745_c), EC 1.3.1.9, 2.3.1.86
   Hexanoyl-ACP + NAD <-> (2E)-Hexenoyl-[acp] + NADH + H+  (cytosol)
   Genes: sgy:Sgly_3035 or gva:HMPREF0424_1197

14. Fatty-Acid Synthase (rxn31322_c), EC 2.3.1.85, 2.3.1.86, 4.2.1.58
   D-3-Hydroxyhexanoyl-[acp] <-> H2O + (2E)-Hexenoyl-[acp]  (cytosol)
   Genes: gva:HMPREF0424_1197

15. Acyl-Coenzyme A Ligase (rxn37337_c), EC 6.2.1.3
   Palmitate + ATP + CoA -> Palmitoyl-CoA + PPi + AMP + H+  (cytosol)
   Genes: gva:HMPREF0424_0860 or gva:HMPREF0424_0949 or gva:HMPREF0424_0812

16. [Acyl-Carrier-Protein] Acetyltransferase (rxn05458_c)
   CoA + H+ + hexadecanoyl-acp <-> Palmitoyl-CoA + ACP  (cytosol)

17. 3-oxoacyl-[acyl-carrier-protein] synthase (rxn31276_c), EC 2.3.1.179, 2.3.1.180, 2.3.1.41
   Malonyl-acyl-carrierprotein- + Myristoyl-ACP <-> 3-oxohexadecanoyl-acp + CO2 + ACP  (cytosol)
   Genes: gva:HMPREF0424_1197

18. (3R)-3-Hydroxypalmitoyl-[acyl-carrier-protein]:NADP+ oxidoreductase (rxn31257_c), EC 1.1.1.100, 2.3.1.85, 2.3.1.86
   R-3-hydroxypalmitoyl-acyl-carrierprotein- + NADP + 2 H+ <-> NADPH + 3-oxohexadecanoyl-acp  (cytosol)
   Genes: gva:HMPREF0424_1197

19. Acetoacetyl-[Acyl-Carrier Protein] Synthase (rxn37965_c), EC 2.3.1.179, 2.3.1.180, 2.3.1.41
   Acetyl-ACP + Malonyl-acyl-carrierprotein- <-> Acetoacetyl-ACP + CO2 + ACP  (cytosol)
   Genes: gva:HMPREF0424_1197

20. (3R)-3-Hydroxybutanoyl-[acyl-carrier protein]:NADP+ oxidoreductase (rxn31254_c), EC 1.1.1.100, 2.3.1.85, 2.3.1.86
   (R)-3-Hydroxybutanoyl-[acyl-carrier protein] + NADP <-> NADPH + Acetoacetyl-ACP  (cytosol)
   Genes: gva:HMPREF0424_1197

21. 3-Oxoacyl-[Acyl-Carrier-Protein] Synthase Homolog (rxn30096_c), EC 2.3.1.-, 2.3.1.179, 2.3.1.41
   H+ + hexadecanoyl-acp + Malonyl-acyl-carrierprotein- <-> 3-Oxostearoyl-[acp] + CO2 + ACP  (cytosol)
   Genes: gva:HMPREF0424_1197

22. Beta-Ketoacyl-Acp Synthetase (rxn38490_c), EC 2.3.1.179, 2.3.1.180, 2.3.1.41
   Dodecanoyl-ACP + Malonyl-acyl-carrierprotein- <-> CO2 + 3-oxotetradecanoyl-acp + ACP  (cytosol)
   Genes: gva:HMPREF0424_1197

23. 3-Oxo-Meristoyl-[Acyl-Carrier Protein] Reductase (rxn38492_c), EC 1.1.1.100, 2.3.1.85, 2.3.1.86
   HMA + NADP <-> 3-oxotetradecanoyl-acp + NADPH  (cytosol)
   Genes: gva:HMPREF0424_1197

24. 3-oxo-dodecanoyl-[acyl-carrier protein] synthase (rxn38487_c), EC 2.3.1.179, 2.3.1.180, 2.3.1.41
   Decanoyl-ACP + Malonyl-acyl-carrierprotein- <-> CO2 + 3-oxododecanoyl-acp + ACP  (cytosol)
   Genes: gva:HMPREF0424_1197

25. 3-Oxo-Dodecanoyl-[Acyl-Carrier Protein] Reductase (rxn38489_c), EC 1.1.1.100, 2.3.1.85, 2.3.1.86
   D-3-Hydroxydodecanoyl-[acp] + NADP <-> 3-oxododecanoyl-acp + NADPH  (cytosol)
   Genes: gva:HMPREF0424_1197

26. FabD (rxn30156_c), EC 2.3.1.39, 2.3.1.85, 2.3.1.86
   Malonyl-CoA + H+ + ACP <-> CoA + Malonyl-acyl-carrierprotein-  (cytosol)
   Genes: gva:HMPREF0424_1197

27. 3-oxo-decanoyl-[acyl-carrier protein] synthase (rxn38486_c), EC 2.3.1.179, 2.3.1.180, 2.3.1.41
   Octanoyl-ACP + Malonyl-acyl-carrierprotein- <-> 3-oxodecanoyl-acp + CO2 + ACP  (cytosol)
   Genes: gva:HMPREF0424_1197

28. (3R)-3-Hydroxydecanoyl-[acyl-carrier-protein]:NADP+ oxidoreductase (rxn31255_c), EC 1.1.1.100, 2.3.1.85, 2.3.1.86
   (R)-3-Hydroxydecanoyl-[acyl-carrier protein] + NADP <-> NADPH + H+ + 3-oxodecanoyl-acp  (cytosol)
   Genes: gva:HMPREF0424_1197

29. 3-oxoacyl-[acyl-carrier-protein] synthase III, beta-ketoacyl-ACP synthase III / 3-ketoacyl-acyl carrier protein synthase III (KAS III) (rxn31225_c), EC 2.3.1.179, 2.3.1.180, 2.3.1.38
   Acetyl-CoA + ACP <-> CoA + Acetyl-ACP  (cytosol)
   Genes: gva:HMPREF0424_1197

30. 3-oxo-hexanoyl-[acyl-carrier protein] synthase (rxn38482_c), EC 2.3.1.179, 2.3.1.180, 2.3.1.41
   Butyryl-ACP + Malonyl-acyl-carrierprotein- <-> 3-Oxohexanoyl-[acp] + CO2 + ACP  (cytosol)
   Genes: gva:HMPREF0424_1197

31. 3-Hydroxyhexanoyl-[Acyl-Carrier Protein] Reductase (rxn38484_c), EC 1.1.1.100, 2.3.1.85, 2.3.1.86
   NADP + D-3-Hydroxyhexanoyl-[acp] <-> NADPH + 3-Oxohexanoyl-[acp]  (cytosol)
   Genes: gva:HMPREF0424_1197

32. 3-oxo-octanoyl-[acyl-carrier protein] synthase (rxn38485_c), EC 2.3.1.179, 2.3.1.180, 2.3.1.41
   H+ + Hexanoyl-ACP + Malonyl-acyl-carrierprotein- <-> CO2 + 3-oxooctanoyl-acp + ACP  (cytosol)
   Genes: gva:HMPREF0424_1197

33. (3R)-3-Hydroxyoctanoyl-[acyl-carrier-protein]:NADP+ oxidoreductase (rxn31256_c), EC 1.1.1.100, 2.3.1.85, 2.3.1.86
   (R)-3-Hydroxyoctanoyl-[acyl-carrier protein] + NADP <-> 3-oxooctanoyl-acp + NADPH + H+  (cytosol)
   Genes: gva:HMPREF0424_1197

34. ACCOACr (rxn38011_c), EC 6.4.1.2
   ATP + Acetyl-CoA + H2CO3 -> ADP + Phosphate + H+ + Malonyl-CoA  (cytosol)
   Genes: gva:HMPREF0424_1199